One subsystem of SRR9206270.asm1 (Gibbons-Lab/2021_microbiome_course_data), a genome-scale metabolic model of an organism or community that the file does not name: 7 reactions and 7 genes.
The model file names no subsystems; reactions are grouped by the subsystem or pathway that their identifiers have in BiGG, VMH, KEGG or MetaCyc, so a group may be only a fragment of its pathway.

- DAMP + DATP ⇌ 2 DADP in the cytosol. Adenylate kinase (d form), encoded by k141_108_111.
- H2O + 3'-Phosphoadenylyl sulfate → Adenosine 5'-phosphosulfate + Phosphate in the cytosol. 3'-Phospho-5'-adenylyl sulfate 3'-phosphohydrolase (EC 3.1.3.7), encoded by k141_89_13.
- CMP + CTP ⇌ 2 CDP in the cytosol. Adenylate kinase, encoded by k141_108_111.
- CTP + DCMP ⇌ CDP + DCDP in the cytosol. Adenylate kinase, encoded by k141_108_111.
- DUDP + H2O → DUMP + H+ + Phosphate in the cytosol. Nucleoside-diphosphatase (dUDP) (EC 3.6.1.23), encoded by k141_54_10.
- ATP + DIDP; 2'-deoxyinosine-5'-diphosphate(3-) ⇌ ADP + DITP(4-) in the cytosol. Nucleoside-diphosphate kinase (ATP dIDP) (EC 2.7.4.6), encoded by k141_108_111 or k141_50_31.
- ATP + H+ + Sulfate → Adenosine 5'-phosphosulfate + Diphosphate in the cytosol. Sulfate adenylyltransferase (EC 2.7.7.4), encoded by k141_89_15 or (k141_89_16 and k141_89_17).

Subsystem: Nucleotides